One subsystem of 1520827.0 (lanl/friendlyNets), a genome-scale metabolic model of Lachnospiraceae bacterium XBB1006: 3 reactions and 3 genes.
The model file names no subsystems; reactions are grouped by the subsystem or pathway that their identifiers have in BiGG, VMH, KEGG or MetaCyc, so a group may be only a fragment of its pathway.

1. ATP:glycerol 3-phosphotransferase, EC 2.7.1.30
   Glycerol + ATP -> ADP + H+ + Glycerol-3-phosphate  (cytosol)
   Genes: SFP90615.1

2. Glycerol:NAD+ oxidoreductase, EC 1.1.1.-, 1.1.1.1, 1.1.1.21
   NAD + Glycerol <-> NADH + H+ + D-Glyceraldehyde  (cytosol)
   Genes: SFQ24333.1

3. D-Glyceraldehyde:NAD+ oxidoreductase, EC 1.2.1.3
   H2O + NAD + D-Glyceraldehyde -> NADH + 2 H+ + Glycerate  (cytosol)
   Genes: SFQ25224.1

Subsystem: Glycerolipid metabolism